# Monobactam biosynthesis - Bacillus thuringiensis YWC2-8
KEGG pathway bthy00261
Organism: Bacillus thuringiensis YWC2-8 (Prokaryotes > Bacteria > Bacilli > Bacillus)
The steps and any description are KEGG's general ones. This genome's genes are matched to them by orthology.
Only part of this genome's gene assignments is listed here.
Class: Metabolism > Biosynthesis of other secondary metabolites

[Reactions]
L-4-Hydroxyphenylglycine + L-Arginine + L-Serine => Nocardicin G. 5 ATP + 3 L-4-Hydroxyphenylglycine + L-Arginine + L-Serine + H2O <=> 5 AMP + 5 Diphosphate + Nocardicin G + L-4-Hydroxyphenylglycyl-L-arginine (R10880). Catalysed by MbtH protein: AQ980_18080.
L-Aspartate => 4-Phospho-L-aspartate. ATP + L-Aspartate <=> ADP + 4-Phospho-L-aspartate (R00480, EC 2.7.2.4). Catalysed by aspartate kinase: AQ980_10930, AQ980_21005.
Sulfate => Adenylyl sulfate. ATP + Sulfate <=> Diphosphate + Adenylyl sulfate (R00529, EC 2.7.7.4). Catalysed by sulfate adenylyltransferase: sat (AQ980_22695).
Pyruvate + L-Aspartate 4-semialdehyde => (2S,4S)-4-Hydroxy-2,3,4,5-tetrahydrodipicolinate. L-Aspartate 4-semialdehyde + Pyruvate <=> (2S,4S)-4-Hydroxy-2,3,4,5-tetrahydrodipicolinate + H2O (R10147, EC 4.3.3.7). Catalysed by 4-hydroxy-tetrahydrodipicolinate synthase: AQ980_15430.
(2S,4S)-4-Hydroxy-2,3,4,5-tetrahydrodipicolinate => 2,3,4,5-Tetrahydrodipicolinate. 2,3,4,5-Tetrahydrodipicolinate + NAD+ + H2O <=> (2S,4S)-4-Hydroxy-2,3,4,5-tetrahydrodipicolinate + NADH + H+ (R04198, EC 1.17.1.8). Catalysed by 4-hydroxy-tetrahydrodipicolinate reductase: AQ980_22130.
(2S,4S)-4-Hydroxy-2,3,4,5-tetrahydrodipicolinate => 2,3,4,5-Tetrahydrodipicolinate. 2,3,4,5-Tetrahydrodipicolinate + NADP+ + H2O <=> (2S,4S)-4-Hydroxy-2,3,4,5-tetrahydrodipicolinate + NADPH + H+ (R04199, EC 1.17.1.8). Catalysed by 4-hydroxy-tetrahydrodipicolinate reductase: AQ980_22130.

[Other genes on the map]
AQ980_10925: aspartate-semialdehyde dehydrogenase [K00133; EC 1.2.1.11]
AQ980_17830: aspartate-semialdehyde dehydrogenase [K00133; EC 1.2.1.11]
